Path2Models BMID000000140312: Carbon fixation in photosynthetic organisms
Organism: Brachyspira hyodysenteriae (strain ATCC 49526 / WA1)
20 reactions and 31 genes.
The model assigns no subsystems; reactions are grouped by the KEGG pathway of their KEGG reaction, so a group may be only a fragment of its pathway. Arrows are two-way because the pipeline did not curate directions.

reaction | equation | compartment | EC | gene rule | PMID
D-fructose-1,6-bisphosphate D-glyceraldehyde-3-phosphate-lyase (glycerone-phosphate-forming) | D-fructofuranose 1,6-bisphosphate(4-) <-> D-glyceraldehyde 3-phosphate + glycerone phosphate | intracellular | 4.1.2.13 | BHWA1_00731 or BHWA1_01769 or MetaCyc_GJI7_729_MONOMER | -
D-glyceraldehyde-3-phosphate:NAD+ oxidoreductase (phosphorylating) | H(+) + NADH(2-) + 3-phosphonato-D-glyceroyl phosphate(4-) <-> D-glyceraldehyde 3-phosphate + NAD(+) + phosphate | intracellular | 1.2.1.12, 1.2.1.13, 1.2.1.59 | BHWA1_01681 | -
D-glyceraldehyde-3-phosphate aldose-ketose-isomerase | glycerone phosphate <-> D-glyceraldehyde 3-phosphate | intracellular | 5.3.1.1 | BHWA1_01242 or MetaCyc_GJI7_1236_MONOMER | -
Sedoheptulose-7-phosphate:D-glyceraldehyde-3-phosphate glycolaldehyde transferase | sedoheptulose 7-phosphate(2-) + D-glyceraldehyde 3-phosphate <-> D-xylulose 5-phosphate(2-) + D-ribose 5-phosphate | intracellular | 2.2.1.1 | BHWA1_00091 or BHWA1_00092 or MetaCyc_GJI7_91_MONOMER | -
D-ribose-5-phosphate aldose-ketose-isomerase | D-ribulose 5-phosphate(2-) <-> D-ribose 5-phosphate | intracellular | 5.3.1.20, 5.3.1.6 | BHWA1_01037 or MetaCyc_GJI7_1032_MONOMER | -
D-Ribulose-5-phosphate 3-epimerase | D-xylulose 5-phosphate(2-) <-> D-ribulose 5-phosphate(2-) | intracellular | 5.1.3.1 | BHWA1_00002 or MetaCyc_GJI7_2_MONOMER | -
D-Fructose 6-phosphate:D-glyceraldehyde-3-phosphate glycolaldehyde transferase | D-xylulose 5-phosphate(2-) + D-erythrose 4-phosphate(2-) <-> D-glyceraldehyde 3-phosphate + beta-D-fructofuranose 6-phosphate(2-) | intracellular | 2.2.1.1 | BHWA1_00091 or BHWA1_00092 | -
D-glyceraldehyde-3-phosphate:NADP+ oxidoreductase (phosphorylating) | H(+) + 3-phosphonato-D-glyceroyl phosphate(4-) + NADPH <-> NADP(+) + D-glyceraldehyde 3-phosphate + phosphate | intracellular | 1.2.1.13, 1.2.1.59 | BHWA1_01681 or MetaCyc_GJI7_1672_MONOMER | -
(S)-Malate:NADP+ oxidoreductase(oxaloacetate-decarboxylating) | CO(2) + pyruvate + NADPH <-> NADP(+) + (S)-malate | intracellular | 1.1.1.38, 1.1.1.39, 1.1.1.40, 4.1.1.3 | BHWA1_01613 or MetaCyc_GJI7_1604_MONOMER or MetaCyc_GJI7_1636_MONOMER | -
(S)-malate:NAD+ oxidoreductase (decarboxylating) | NAD(+) + (S)-malate <-> NADH(2-) + CO(2) + pyruvate | intracellular | 1.1.1.38, 1.1.1.39, 1.1.1.40, 4.1.1.3 | BHWA1_01613 or MetaCyc_GJI7_1604_MONOMER or MetaCyc_GJI7_1636_MONOMER | -
ATP:oxaloacetate carboxy-lyase (transphosphorylating;phosphoenolpyruvate-forming) | CO(2) + ADP + phosphoenolpyruvate <-> ATP + oxaloacetate | intracellular | 4.1.1.49 | BHWA1_01100 or MetaCyc_GJI7_1095_MONOMER | -
L-Aspartate:2-oxoglutarate aminotransferase | oxaloacetate + L-glutamate <-> 2-oxoglutarate + L-aspartate(1-) | intracellular | 2.6.1.1 | BHWA1_00946 or BHWA1_00947 or MetaCyc_GJI7_943_MONOMER or MetaCyc_GJI7_944_MONOMER | -
L-Alanine:2-oxoglutarate aminotransferase | pyruvate + L-glutamate <-> 2-oxoglutarate + L-alanine zwitterion | intracellular | 2.6.1.2 | BHWA1_00946 or BHWA1_00947 | -
phosphate:oxaloacetate carboxy-lyase (adding phosphate;phosphoenolpyruvate-forming) | H(+) + oxaloacetate + phosphate <-> CO(2) + H2O + phosphoenolpyruvate | intracellular | 4.1.1.31 | BHWA1_01100 | -
ATP:pyruvate,phosphate phosphotransferase | pyruvate + ATP + phosphate <-> H(+) + diphosphate(3-) + AMP + phosphoenolpyruvate | intracellular | 2.7.9.1 | BHWA1_01187 or MetaCyc_GJI7_1181_MONOMER | -
(S)-malate:NADP+ oxidoreductase | H(+) + oxaloacetate + NADPH <-> NADP(+) + (S)-malate | intracellular | 1.1.1.299, 1.1.1.82 | MetaCyc_GJI7_1604_MONOMER or MetaCyc_GJI7_1636_MONOMER | -
(S)-malate:NAD+ oxidoreductase | H(+) + NADH(2-) + oxaloacetate <-> NAD(+) + (S)-malate | intracellular | 1.1.1.299, 1.1.1.37, 1.1.1.38 | MetaCyc_GJI7_1739_MONOMER | -
D-Fructose-1,6-bisphosphate 1-phosphohydrolase | H2O + D-fructofuranose 1,6-bisphosphate(4-) <-> beta-D-fructofuranose 6-phosphate(2-) + phosphate | intracellular | 3.1.3.11 | BHWA1_01708 or BHWA1_02459 or MetaCyc_GJI7_1699_MONOMER | -
Sedoheptulose 1,7-bisphosphate D-glyceraldehyde-3-phosphate-lyase | D-erythrose 4-phosphate(2-) + glycerone phosphate <-> sedoheptulose 1,7-bisphosphate(4-) | intracellular | 4.1.2.-, 4.1.2.13 | BHWA1_00731 or BHWA1_01769 | -
ATP:3-phospho-D-glycerate 1-phosphotransferase | 3-phosphonato-D-glyceroyl phosphate(4-) + ADP <-> 3-phospho-D-glycerate + ATP | intracellular | 2.7.2.3 | BHWA1_01680 or MetaCyc_GJI7_1671_MONOMER | -